One subsystem of KBase model GCF_000091125.1, a genome-scale metabolic model of Sphingobium indicum UT26S: 3 reactions and 2 genes.
The model file names no subsystems; reactions are grouped by the subsystem or pathway that their identifiers have in BiGG, VMH, KEGG or MetaCyc, so a group may be only a fragment of its pathway.

1. alanine racemase, EC 5.1.1.1
   L-Alanine <=> D-Alanine  (cytosol)
   Genes: alr [SJA_RS08065]
   KEGG R00401

2. D-Alanine:2-oxoglutarate aminotransferase, EC 2.6.1.21
   2-Oxoglutarate + D-Alanine <=> Pyruvate + D-Glutamate  (cytosol)
   Genes: SJA_RS00960
   KEGG R01148

3. D-AlanineD-Alanine ligase (ADP-forming), EC 6.3.2.4
   ATP + 2 D-Alanine => ADP + Phosphate + H+ + Ala-Ala  (cytosol)
   KEGG R01150

Genes: SJA_RS00960, alr

Subsystem: D-Alanine metabolism